One subsystem of Path2Models BMID000000142759, a genome-scale metabolic model of Sarcophilus harrisii: 9 reactions and 23 genes.
The model assigns no subsystems; reactions are grouped by the KEGG pathway of their KEGG reaction, so a group may be only a fragment of its pathway. Arrows are two-way because the pipeline did not curate directions.

1. R07896, EC 1.3.3.6
   FADH2 + OPC4-trans-2-enoyl-CoA <-> OPC4-CoA + FAD  (intracellular)
   Genes: LOC100926515

2. R07895, EC 2.3.1.16
   CoA + OPC6-3-ketoacyl-CoA <-> acetyl-CoA(4-) + OPC4-CoA  (intracellular)
   Genes: ACAA1

3. R07899, EC 2.3.1.16
   CoA + OPC4-3-ketoacyl-CoA <-> acetyl-CoA(4-) + jasmonoyl-CoA  (intracellular)
   Genes: ACAA1

4. R07891, EC 2.3.1.16
   CoA + OPC8-3-ketoacyl-CoA <-> acetyl-CoA(4-) + OPC6-CoA  (intracellular)
   Genes: ACAA1

5. R07892, EC 1.3.3.6
   FADH2 + OPC6-trans-2-enoyl-CoA <-> OPC6-CoA + FAD  (intracellular)
   Genes: LOC100926515

6. R07888, EC 1.3.3.6
   FADH2 + OPC8-trans-2-enoyl-CoA <-> OPC8-CoA + FAD  (intracellular)
   Genes: LOC100926515

7. R07861, EC 1.14.19.-
   2 H2O + stearidonate + an oxidized electron acceptor <-> AH2 + dioxygen + alpha-linolenate  (intracellular)
   Genes: FADS2

8. R07859, EC 3.1.1.4
   alpha-linolenate + 1-acylglycerophosphocholine <-> a 1,2-diacyl-sn-glycero-3-phosphocholine + H2O  (intracellular)
   Genes: PLA2G12B or PLA2G4E or PLA2G4B or PLA2G10 or PLA2G6 or PLA2G4D or PLA2G4F or PLA2G1B or LOC100926134 or LOC100926652 or PLA2G4C or PLA2G4A or PLA2G2C or LOC100930545 or PLB1 or PLA2G2F or PLB1 or PLA2G2D or LOC100931036 or LOC100931218 or LOC100932477

9. R07860, EC 3.1.1.32
   2-acylglycerophosphocholine + alpha-linolenate <-> a 1,2-diacyl-sn-glycero-3-phosphocholine + H2O  (intracellular)
   Genes: LOC100932477 or PLA2G12B or PLA2G4E or PLA2G4B or PLA2G10 or PLA2G6 or PLA2G4D or PLA2G4F or PLA2G1B or LOC100926134 or LOC100926652 or PLA2G4C or PLA2G4A or PLA2G2C or LOC100930545 or PLB1 or PLA2G2F or PLB1 or PLA2G2D or LOC100931036 or LOC100931218

Subsystem: alpha-Linolenic acid metabolism